A KEGG organism pathway
Organism: Dechloromonas sp. TW-R-39-2 (Prokaryotes > Bacteria > Betaproteobacteria > Dechloromonas)
Genes are placed on KEGG's reference pathway by orthology. The organism may not use every step.

Reaction sequence 1 (genes listed for only part of it)
1. Phenylacetic acid => Phenylacetyl-CoA. ATP + Phenylacetic acid + CoA <=> AMP + Diphosphate + Phenylacetyl-CoA (R02539, EC 6.2.1.30). Catalysed by phenylacetate-CoA ligase: paaF (GBK02_02615), paaF (GBK02_14835).
2. Phenylacetyl-CoA => 2-(1,2-Epoxy-1,2-dihydrophenyl)acetyl-CoA. Reaction R09838. No gene is listed for this step.
3. 2-(1,2-Epoxy-1,2-dihydrophenyl)acetyl-CoA <=> 2-Oxepin-2(3H)-ylideneacetyl-CoA (R09837, EC 5.3.3.18). Catalysed by 2-(1,2-epoxy-1,2-dihydrophenyl)acetyl-CoA isomerase: GBK02_02630.
4. 2-Oxepin-2(3H)-ylideneacetyl-CoA => 3-Oxo-5,6-dehydrosuberyl-CoA semialdehyde. Reaction R09836. No gene is listed for this step.
5. 3-Oxo-5,6-dehydrosuberyl-CoA semialdehyde => 3-Oxo-5,6-dehydrosuberyl-CoA. Reaction R09820. No gene is listed for this step.
6. 3-Oxo-5,6-dehydrosuberyl-CoA => 5-Carboxy-2-pentenoyl-CoA. 3-Oxo-5,6-dehydrosuberyl-CoA + CoA <=> 5-Carboxy-2-pentenoyl-CoA + Acetyl-CoA (R09839, EC 2.3.1.223). Catalysed by 2-(1,2-epoxy-1,2-dihydrophenyl)acetyl-CoA isomerase: GBK02_02630.
7. 5-Carboxy-2-pentenoyl-CoA => (3S)-3-Hydroxyadipyl-CoA. 5-Carboxy-2-pentenoyl-CoA + H2O <=> (3S)-3-Hydroxyadipyl-CoA (R06942, EC 4.2.1.17). Catalysed by enoyl-CoA hydratase: GBK02_02600.
8. (3S)-3-Hydroxyadipyl-CoA => 3-Oxoadipyl-CoA. (3S)-3-Hydroxyadipyl-CoA + NAD+ <=> 3-Oxoadipyl-CoA + NADH + H+ (R06941, EC 1.1.1.157). Catalysed by 3-hydroxybutyryl-CoA dehydrogenase: paaC (GBK02_02625).
9. 3-Oxoadipyl-CoA => Succinyl-CoA. Reaction R00829. No gene is listed for this step.

Further reactions
Phenylacetyl-CoA => Phenylacetic acid. Phenylacetyl-CoA + H2O <=> Phenylacetic acid + CoA (R09840, EC 3.1.2.-). Catalysed by acyl-CoA thioesterase: paaI (GBK02_02620).
Phenylpyruvate <=> L-Phenylalanine. L-Phenylalanine + 2-Oxoglutarate <=> Phenylpyruvate + L-Glutamate (R00694, EC 2.6.1.57, 2.6.1.9). Catalysed by histidinol-phosphate aminotransferase: GBK02_12590, GBK02_14945; aromatic-amino-acid transaminase: GBK02_09940.
D-Phenylalanine => Phenylpyruvate. D-Phenylalanine + H2O + Quinone <=> Phenylpyruvate + Ammonia + Hydroquinone (R01374, EC 1.4.5.1). Catalysed by D-amino-acid dehydrogenase: GBK02_00080.
Phenylacetaldehyde <=> Phenylacetic acid. Phenylacetaldehyde + NAD+ + H2O <=> Phenylacetic acid + NADH + H+ (R02536, EC 1.2.1.39). Catalysed by phenylacetaldehyde dehydrogenase: GBK02_00270.
D-Phenylalanine <=> Phenylpyruvate. D-Phenylalanine + 2-Oxoglutarate <=> Phenylpyruvate + D-Glutamate (R01582, EC 2.6.1.21). Catalysed by D-alanine transaminase: GBK02_03645.

Name of this pathway: Phenylalanine metabolism - Dechloromonas sp. TW-R-39-2
KEGG pathway dech00360
Class: Metabolism > Amino acid metabolism
